Pathway: Biosynthesis of secondary metabolites - Rhizobium etli CIAT 652 (part 2 of 3)
KEGG pathway rec01110
Organism: Rhizobium etli CIAT 652 (Prokaryotes > Bacteria > Alphaproteobacteria > Rhizobium)
The steps and any description are KEGG's general ones. This genome's genes are matched to them by orthology.

[Ubiquinone biosynthesis, prokaryotes, chorismate (+ polyprenyl-PP) => ubiquinol (module M00117, partly present)]
8. 5-Methoxy-2-methyl-3-(all-trans-polyprenyl)benzene-1,4-diol <=> 3-Demethylubiquinol. 5-Methoxy-2-methyl-3-(all-trans-polyprenyl)benzene-1,4-diol + Reduced acceptor + Oxygen <=> 3-Demethylubiquinol + Acceptor + H2O (R12067, EC 1.14.99.60). Catalysed by 3-demethoxyubiquinol 3-hydroxylase: RHECIAT_CH0002710.
9. 3-Demethylubiquinol <=> Ubiquinol. S-Adenosyl-L-methionine + 3-Demethylubiquinol <=> S-Adenosyl-L-homocysteine + Ubiquinol (R12657, EC 2.1.1.64). Catalysed by 2-polyprenyl-6-hydroxyphenyl methylase / 3-demethylubiquinone-9 3-methyltransferase: RHECIAT_CH0001616, ubiG.

[Siroheme biosynthesis, glutamyl-tRNA => siroheme (module M00846, partly present)]
1. L-Glutamyl-tRNA(Glu) <=> (S)-4-Amino-5-oxopentanoate. Reaction R04109. No gene is listed for this step.
2. (S)-4-Amino-5-oxopentanoate <=> 5-Aminolevulinate. Reaction R02272. No gene is listed for this step.
3. 5-Aminolevulinate <=> Porphobilinogen. Reaction R00036 (hemB), as in step 4 of module M00121.
4. Porphobilinogen <=> Hydroxymethylbilane. Reaction R00084 (hemC), as in step 5 of module M00121.
5. Hydroxymethylbilane <=> Uroporphyrinogen III. Reaction R03165 (hemD), as in step 6 of module M00121.
6. Uroporphyrinogen III <=> Precorrin 2. 2 S-Adenosyl-L-methionine + Uroporphyrinogen III <=> 2 S-Adenosyl-L-homocysteine + Precorrin 2 (R03194, EC 2.1.1.107). Catalysed by uroporphyrin-III C-methyltransferase / precorrin-2 dehydrogenase / sirohydrochlorin ferrochelatase: cysG (RHECIAT_CH0002071); uroporphyrin-III C-methyltransferase: cobA (RHECIAT_CH0002587).
7. Precorrin 2 <=> Sirohydrochlorin. Precorrin 2 + NAD+ <=> Sirohydrochlorin + NADH + H+ (R03947, EC 1.3.1.76). Catalysed by uroporphyrin-III C-methyltransferase / precorrin-2 dehydrogenase / sirohydrochlorin ferrochelatase: cysG.
8. Sirohydrochlorin <=> Siroheme. Siroheme + 2 H+ <=> Fe2+ + Sirohydrochlorin (R02864, EC 4.99.1.4). Catalysed by uroporphyrin-III C-methyltransferase / precorrin-2 dehydrogenase / sirohydrochlorin ferrochelatase: cysG.

[Ornithine-ammonia cycle (module M00978, partly present)]
1. Ammonia <=> L-Glutamine. ATP + L-Glutamate + Ammonia <=> ADP + Orthophosphate + L-Glutamine (R00253, EC 6.3.1.2). Catalysed by glutamine synthetase: glnA1 (RHECIAT_CH0000787), RHECIAT_CH0001412, glnA2 (RHECIAT_CH0002153), glnA3 (RHECIAT_CH0003038), glnII (RHECIAT_CH0003263), glnT (RHECIAT_PA0000334).
2. L-Glutamine <=> Carbamoyl phosphate. 2 ATP + L-Glutamine + HCO3- + H2O <=> 2 ADP + Orthophosphate + L-Glutamate + Carbamoyl phosphate (R00575, EC 6.3.5.5). Catalysed by carbamoyl-phosphate synthase large subunit: carB (RHECIAT_CH0003133); carbamoyl-phosphate synthase small subunit: carA (RHECIAT_CH0003124).
3. Carbamoyl phosphate <=> L-Citrulline. Carbamoyl phosphate + L-Ornithine <=> Orthophosphate + L-Citrulline (R01398, EC 2.1.3.3). Catalysed by ornithine carbamoyltransferase: arcB (RHECIAT_CH0000127), argF (RHECIAT_CH0000592).
4. L-Citrulline <=> N-(L-Arginino)succinate. ATP + L-Citrulline + L-Aspartate <=> AMP + Diphosphate + N-(L-Arginino)succinate (R01954, EC 6.3.4.5). Catalysed by argininosuccinate synthase: argG1 (RHECIAT_CH0002708), argG2 (RHECIAT_CH0004207).
5. N-(L-Arginino)succinate <=> L-Arginine. N-(L-Arginino)succinate <=> Fumarate + L-Arginine (R01086, EC 4.3.2.1). Catalysed by argininosuccinate lyase: argH (RHECIAT_CH0004066).
6. L-Arginine <=> CO2 + Ammonia. Reaction R13308. No gene is listed for this step.

[Pantothenate biosynthesis, valine/L-aspartate => pantothenate (module M00119, partly present)]
1. L-Valine <=> 3-Methyl-2-oxobutanoic acid. Reaction R01214 (ilvE1, ilvE2), as in step 5 of module M00019.
2. 3-Methyl-2-oxobutanoic acid <=> 2-Dehydropantoate. 5,10-Methylenetetrahydrofolate + 3-Methyl-2-oxobutanoic acid + H2O <=> Tetrahydrofolate + 2-Dehydropantoate (R01226, EC 2.1.2.11). Catalysed by 3-methyl-2-oxobutanoate hydroxymethyltransferase: RHECIAT_PA0000366, panB (RHECIAT_PC0000005).
3. 2-Dehydropantoate <=> (R)-Pantoate. Reaction R02472. No gene is listed for this step.
4. New starting compound: L-Aspartate <=> beta-Alanine. Reaction R00489. No gene is listed for this step.
5. (R)-Pantoate + beta-Alanine <=> Pantothenate. ATP + (R)-Pantoate + beta-Alanine <=> AMP + Diphosphate + Pantothenate (R02473, EC 6.3.2.1). Catalysed by pantoate--beta-alanine ligase: panC (RHECIAT_PC0000004).

[Aerobactin biosynthesis, lysine => aerobactin (module M00918, partly present)]
1. L-Lysine <=> N6-Hydroxy-L-lysine. L-Lysine + Oxygen + NADPH + H+ <=> N6-Hydroxy-L-lysine + NADP+ + H2O (R00448, EC 1.14.13.59). Catalysed by lysine N6-hydroxylase: vbsO (RHECIAT_PC0000681).
2. N6-Hydroxy-L-lysine <=> N6-Acetyl-N6-hydroxy-L-lysine. Acetyl-CoA + N6-Hydroxy-L-lysine <=> CoA + N6-Acetyl-N6-hydroxy-L-lysine (R03168, EC 2.3.1.102). Catalysed by acetyl CoA:N6-hydroxylysine acetyl transferase: vbsA (RHECIAT_PC0000684).
3. N6-Acetyl-N6-hydroxy-L-lysine + Citrate <=> N2-Citryl-N6-acetyl-N6-hydroxy-L-lysine. Reaction R10090. No gene is listed for this step.
4. N2-Citryl-N6-acetyl-N6-hydroxy-L-lysine <=> Aerobactin. Reaction R10091. No gene is listed for this step.

[Further reactions]
  Geranylgeranyl diphosphate <=> Prephytoene diphosphate. 2 Geranylgeranyl diphosphate <=> Diphosphate + Prephytoene diphosphate (R02065, EC 2.5.1.32). Catalysed by 15-cis-phytoene synthase: crtB (RHECIAT_CH0001920).
  Prephytoene diphosphate <=> 15-cis-Phytoene. Prephytoene diphosphate <=> Diphosphate + 15-cis-Phytoene (R04218, EC 2.5.1.32). Catalysed by 15-cis-phytoene synthase: crtB.
  Acetyl-CoA <=> Acetoacetyl-CoA. 2 Acetyl-CoA <=> CoA + Acetoacetyl-CoA (R00238, EC 2.3.1.9). Catalysed by acetyl-CoA C-acetyltransferase: fadA (RHECIAT_CH0000631), phbAch (RHECIAT_CH0004306), phbAc (RHECIAT_PC0000019).
  (5S,6S)-6-Amino-5-hydroxycyclohexa-1,3-diene-1-carboxylate <=> (1R,6S)-6-Amino-5-oxocyclohex-2-ene-1-carboxylate (R09707, EC 5.3.3.17). Catalysed by trans-2,3-dihydro-3-hydroxyanthranilate isomerase: RHECIAT_CH0002863, phzF (RHECIAT_CH0003744).
  2-Phosphoglycolate <=> Glycolate. 2-Phosphoglycolate + H2O <=> Glycolate + Orthophosphate (R01334, EC 3.1.3.18). Catalysed by phosphoglycolate phosphatase: RHECIAT_CH0000933, gph1 (RHECIAT_CH0002344), gph2 (RHECIAT_CH0002472).
  Glycolate + Oxygen <=> Glyoxylate + Hydrogen peroxide (R00475, EC 1.1.3.15). Catalysed by glycolate dehydrogenase FAD-linked subunit: glcD (RHECIAT_CH0000893); glycolate dehydrogenase FAD-binding subunit: glcE (RHECIAT_CH0000894); glycolate dehydrogenase iron-sulfur subunit: glcF (RHECIAT_CH0000895).
  Glycine <=> L-Serine. 5,10-Methylenetetrahydrofolate + Glycine + H2O <=> Tetrahydrofolate + L-Serine (R00945, EC 2.1.2.1). Catalysed by glycine hydroxymethyltransferase: glyA1 (RHECIAT_CH0001578), glyA2 (RHECIAT_CH0002060).
  Hydroxypyruvate <=> D-Glycerate. D-Glycerate + NAD+ <=> Hydroxypyruvate + NADH + H+ (R01388, EC 1.1.1.26, 1.1.1.81). Catalysed by glyoxylate reductase: RHECIAT_CH0000175; glyoxylate/hydroxypyruvate reductase: RHECIAT_CH0000223, RHECIAT_PC0000540.
  Hydroxypyruvate <=> D-Glycerate. D-Glycerate + NADP+ <=> Hydroxypyruvate + NADPH + H+ (R01392, EC 1.1.1.79, 1.1.1.81). Catalysed by glyoxylate/hydroxypyruvate reductase: RHECIAT_CH0000223, RHECIAT_PC0000540.
  Glycine <=> Ammonia. Glycine + Tetrahydrofolate + NAD+ <=> 5,10-Methylenetetrahydrofolate + Ammonia + CO2 + NADH + H+ (R01221, EC 1.4.1.27). Catalysed by glycine cleavage system P protein (glycine dehydrogenase): gcvP (RHECIAT_CH0002352); dihydrolipoyl dehydrogenase: lpdA1 (RHECIAT_CH0002035), lpdA2 (RHECIAT_CH0004164); glycine cleavage system T protein (aminomethyltransferase): gcvT (RHECIAT_CH0002350); glycine cleavage system H protein: gcvH (RHECIAT_CH0002351).
  Demethylmenaquinol <=> Menaquinol. Demethylmenaquinol + S-Adenosyl-L-methionine <=> Menaquinol + S-Adenosyl-L-homocysteine (R09736, EC 2.1.1.163). Catalysed by demethylmenaquinone methyltransferase / 2-methoxy-6-polyprenyl-1,4-benzoquinol methylase: ubiE.
  D-Mannose 6-phosphate <=> D-Mannose 1-phosphate (R01818, EC 5.4.2.8). Catalysed by phosphomannomutase: noeK (RHECIAT_CH0003487).
  D-Mannose 1-phosphate <=> GDP-mannose. GTP + D-Mannose 1-phosphate <=> Diphosphate + GDP-mannose (R00885, EC 2.7.7.13). Catalysed by mannose-1-phosphate guanylyltransferase: noeJ (RHECIAT_CH0003488).
  L-Galactose <=> L-Galactono-1,4-lactone. L-Galactose + NAD+ <=> L-Galactono-1,4-lactone + NADH + H+ (R07675, EC 1.1.1.122). Catalysed by D-threo-aldose 1-dehydrogenase: RHECIAT_CH0000565, RHECIAT_PC0000601.
  Glycine <=> 5-Aminolevulinate. Succinyl-CoA + Glycine <=> 5-Aminolevulinate + CoA + CO2 (R00830, EC 2.3.1.37). Catalysed by 5-aminolevulinate synthase: hemA (RHECIAT_CH0004127).
  Anthraniloyl-CoA <=> 2-Methylquinolin-4-ol. Anthraniloyl-CoA + 2 Malonyl-CoA <=> 2-Methylquinolin-4-ol + 3 CO2 + 3 CoA (R12049, EC 2.3.1.-). Catalysed by acyl carrier protein: acpP (RHECIAT_CH0001512).
  Indoleglycerol phosphate <=> Indole. Indoleglycerol phosphate <=> Indole + D-Glyceraldehyde 3-phosphate (R02340, EC 4.2.1.20). Catalysed by tryptophan synthase alpha chain: trpA; tryptophan synthase beta chain: trpB.
  L-Methionine <=> S-Adenosyl-L-methionine. Orthophosphate + Diphosphate + S-Adenosyl-L-methionine <=> ATP + L-Methionine + H2O (R00177, EC 2.5.1.6). Catalysed by S-adenosylmethionine synthetase: metK (RHECIAT_CH0000410).
  L-4-Hydroxyphenylglycine + L-Arginine + L-Serine <=> Nocardicin G. 5 ATP + 3 L-4-Hydroxyphenylglycine + L-Arginine + L-Serine + H2O <=> 5 AMP + 5 Diphosphate + Nocardicin G + L-4-Hydroxyphenylglycyl-L-arginine (R10880). Catalysed by MbtH protein: vbsG (RHECIAT_PC0000683).
  L-Arogenate <=> L-Phenylalanine. L-Arogenate <=> L-Phenylalanine + H2O + CO2 (R00691, EC 4.2.1.51). Catalysed by prephenate dehydratase: pheA.
  L-Glutamate + L-Cysteine => gamma-L-Glutamyl-L-cysteine. ATP + L-Glutamate + L-Cysteine <=> ADP + Orthophosphate + gamma-L-Glutamyl-L-cysteine (R00894, EC 6.3.2.2). Catalysed by glutamate---cysteine ligase: gshA (RHECIAT_CH0000888).
  trans,trans-Farnesyl diphosphate <=> di-trans,poly-cis-Undecaprenyl diphosphate. trans,trans-Farnesyl diphosphate + 8 Isopentenyl diphosphate <=> di-trans,poly-cis-Undecaprenyl diphosphate + 8 Diphosphate (R06447, EC 2.5.1.31). Catalysed by undecaprenyl diphosphate synthase: uppS (RHECIAT_CH0002014).
  trans,trans-Farnesyl diphosphate <=> all-trans-Octaprenyl diphosphate. trans,trans-Farnesyl diphosphate + 5 Isopentenyl diphosphate <=> all-trans-Octaprenyl diphosphate + 5 Diphosphate (R09248, EC 2.5.1.90). Catalysed by octaprenyl-diphosphate synthase: ispB (RHECIAT_CH0000965).
  Acyl-carrier protein + Malonyl-CoA <=> Malonyl-[acyl-carrier protein]. Malonyl-CoA + Acyl-carrier protein <=> CoA + Malonyl-[acyl-carrier protein] (R01626, EC 2.3.1.39). Catalysed by [acyl-carrier-protein] S-malonyltransferase: fabD (RHECIAT_CH0001510).
  Acetyl-CoA <=> Malonyl-CoA. ATP + Acetyl-CoA + HCO3- <=> ADP + Orthophosphate + Malonyl-CoA (R00742, EC 6.4.1.2). Catalysed by acetyl-CoA carboxylase, biotin carboxylase subunit: accC (RHECIAT_CH0001955); acetyl-CoA carboxylase carboxyl transferase subunit alpha: accA (RHECIAT_CH0004099); acetyl-CoA carboxylase carboxyl transferase subunit beta: accD (RHECIAT_CH0000024); acetyl-CoA carboxylase biotin carboxyl carrier protein: accB (RHECIAT_CH0001956); acetyl-CoA/propionyl-CoA/long-chain acyl-CoA carboxylase, biotin carboxylase, biotin carboxyl carrier protein: RHECIAT_CH0003763.
  Acetaldehyde <=> Acetate. Acetaldehyde + NAD+ + H2O <=> Acetate + NADH + H+ (R00710, EC 1.2.1.3). Catalysed by aldehyde dehydrogenase (NAD+): RHECIAT_PC0000542.
  Acetate <=> Acetyl-CoA. ATP + Acetate + CoA <=> AMP + Diphosphate + Acetyl-CoA (R00235, EC 6.2.1.1). Catalysed by acetyl-CoA synthetase: acsA2 (RHECIAT_CH0004042), acsA3 (RHECIAT_CH0004404).
  cis-beta-D-Glucosyl-2-hydroxycinnamate <=> cis-2-Hydroxycinnamate. cis-beta-D-Glucosyl-2-hydroxycinnamate + H2O <=> cis-2-Hydroxycinnamate + D-Glucose (R04998, EC 3.2.1.21). Catalysed by beta-glucosidase: bglSb (RHECIAT_PB0000060), bglSc (RHECIAT_PC0000698); beta-glucosidase: bglSch (RHECIAT_CH0003911).
  Acetaldehyde <=> Acetate. Acetaldehyde + NADP+ + H2O <=> Acetate + NADPH + H+ (R00711, EC 1.2.1.-). Catalysed by aldehyde dehydrogenase: RHECIAT_CH0003997.
  Malonyl-CoA <=> Dodecanoyl-[acyl-carrier protein]. Malonyl-CoA + Acetyl-CoA <=> Dodecanoyl-[acyl-carrier protein] (R11671). Catalysed by 3-oxoacyl-[acyl-carrier protein] reductase: RHECIAT_CH0001175, RHECIAT_CH0001403, fabG2 (RHECIAT_CH0001511), RHECIAT_CH0001833, RHECIAT_CH0003226, RHECIAT_CH0003597, RHECIAT_CH0004143, RHECIAT_PA0000160, RHECIAT_PC0000643; enoyl-[acyl-carrier protein] reductase I: fabI1 (RHECIAT_CH0000145), fabI2 (RHECIAT_CH0001035); [acyl-carrier-protein] S-malonyltransferase: fabD.
  L-Aspartate <=> Oxaloacetate. L-Aspartate + 2-Oxoglutarate <=> Oxaloacetate + L-Glutamate (R00355, EC 2.6.1.1). Catalysed by aspartate aminotransferase: aatAch, aatAc.
  Oxaloacetate <=> Phosphoenolpyruvate. ATP + Oxaloacetate <=> ADP + Phosphoenolpyruvate + CO2 (R00341, EC 4.1.1.49). Catalysed by phosphoenolpyruvate carboxykinase (ATP): pckA (RHECIAT_CH0000039).
  Phosphoenolpyruvate + Glycerone <=> Pyruvate + Glycerone phosphate (R01012, EC 2.7.1.121). Catalysed by phosphoenolpyruvate---glycerone phosphotransferase subunit DhaK: RHECIAT_CH0002641, RHECIAT_PC0000975.
  Pyruvate <=> Phosphoenolpyruvate. ATP + Pyruvate <=> ADP + Phosphoenolpyruvate (R00200, EC 2.7.1.40). Catalysed by pyruvate kinase: pykA (RHECIAT_CH0003793).
  Pyruvate <=> Acetyl-CoA. Pyruvate + CoA + NAD+ <=> Acetyl-CoA + CO2 + NADH + H+ (R00209, EC 1.2.1.104). Catalysed by pyruvate dehydrogenase E1 component subunit alpha: pdhA1 (RHECIAT_CH0002030); pyruvate dehydrogenase E1 component subunit beta: pdhA2 (RHECIAT_CH0002031); dihydrolipoyl dehydrogenase: lpdA1, lpdA2; pyruvate dehydrogenase E2 component (dihydrolipoyllysine-residue acetyltransferase): pdhC (RHECIAT_CH0002032).
  Feruloyl-CoA <=> 4-Hydroxy-3-methoxyphenyl-beta-hydroxypropanoyl-CoA. Feruloyl-CoA + H2O <=> 4-Hydroxy-3-methoxyphenyl-beta-hydroxypropanoyl-CoA (R05772, EC 4.1.2.61). Catalysed by feruloyl-CoA hydratase/lyase: ech (RHECIAT_PC0000921).
  4-Hydroxy-3-methoxyphenyl-beta-hydroxypropanoyl-CoA <=> 4-Hydroxy-3-methoxy-benzaldehyde. 4-Hydroxy-3-methoxyphenyl-beta-hydroxypropanoyl-CoA <=> 4-Hydroxy-3-methoxy-benzaldehyde + Acetyl-CoA (R05773, EC 4.1.2.61). Catalysed by feruloyl-CoA hydratase/lyase: ech.
  Sinapyl alcohol <=> Syringyl lignin (R03919, EC 1.11.1.21). Catalysed by catalase-peroxidase: katG (RHECIAT_PC0000007).
  Dopamine <=> 3,4-Dihydroxyphenylacetaldehyde. Dopamine + H2O + Oxygen <=> 3,4-Dihydroxyphenylacetaldehyde + Ammonia + Hydrogen peroxide (R04300, EC 1.4.3.4). Catalysed by monoamine oxidase: RHECIAT_PA0000322.
  L-Tyrosine <=> 3-(4-Hydroxyphenyl)pyruvate. L-Tyrosine + 2-Oxoglutarate <=> 3-(4-Hydroxyphenyl)pyruvate + L-Glutamate (R00734, EC 2.6.1.1, 2.6.1.57, 2.6.1.9). Catalysed by aspartate aminotransferase: aatAch, aatAc; histidinol-phosphate aminotransferase: hisCch1, hisCch2, hisCch3, hisCb; aromatic-amino-acid transaminase: RHECIAT_PC0000466.
  Coniferyl alcohol <=> Guaiacyl lignin (R02596, EC 1.11.1.21). Catalysed by catalase-peroxidase: katG.
  4-Coumaryl alcohol <=> p-Hydroxyphenyl lignin (R04007, EC 1.11.1.21). Catalysed by catalase-peroxidase: katG.
  Dimethylallyl diphosphate <=> tRNA containing 6-isopentenyladenosine. Dimethylallyl diphosphate + tRNA adenine <=> Diphosphate + tRNA containing 6-isopentenyladenosine (R01122, EC 2.5.1.75). Catalysed by tRNA dimethylallyltransferase: miaA (RHECIAT_CH0002936).
  Dimethylallyl diphosphate <=> 1-Hydroxy-2-methyl-2-butenyl 4-diphosphate. Dimethylallyl diphosphate + 2 Oxidized ferredoxin + H2O <=> 1-Hydroxy-2-methyl-2-butenyl 4-diphosphate + 2 Reduced ferredoxin + 2 H+ (R08210, EC 1.17.7.4). Catalysed by 4-hydroxy-3-methylbut-2-en-1-yl diphosphate reductase: ispH.
  Menaquinone <=> Menaquinol. Menaquinone + H+ + NADH <=> Menaquinol + NAD+ (R02964, EC 1.6.5.2). Catalysed by NAD(P)H dehydrogenase (quinone): RHECIAT_CH0000314; NAD(P)H dehydrogenase (quinone): RHECIAT_CH0002909.
  Phylloquinol <=> Phylloquinone. Phylloquinone + NADH + H+ <=> Phylloquinol + NAD+ (R03816, EC 1.6.5.2). Catalysed by NAD(P)H dehydrogenase (quinone): RHECIAT_CH0000314; NAD(P)H dehydrogenase (quinone): RHECIAT_CH0002909.
  Diacetyl <=> (S)-Acetoin. Diacetyl + NADH + H+ <=> (S)-Acetoin + NAD+ (R09078, EC 1.1.1.304). Catalysed by meso-butanediol dehydrogenase / (S,S)-butanediol dehydrogenase / diacetyl reductase: RHECIAT_CH0002498.
  2-Oxoglutarate <=> Succinyl-CoA. 2-Oxoglutarate + CoA + NAD+ <=> Succinyl-CoA + CO2 + NADH + H+ (R08549, EC 1.2.1.105). Catalysed by 2-oxoglutarate dehydrogenase E1 component: sucA (RHECIAT_CH0004170); dihydrolipoyl dehydrogenase: lpdA1, lpdA2; 2-oxoglutarate dehydrogenase E2 component (dihydrolipoamide succinyltransferase): sucB (RHECIAT_CH0004168).
  L-Glutamate <=> 2-Oxoglutarate. 2 L-Glutamate + NADP+ <=> L-Glutamine + 2-Oxoglutarate + NADPH + H+ (R00114, EC 1.4.1.13). Catalysed by glutamate synthase (NADPH) large chain: gltB (RHECIAT_CH0003820); glutamate synthase (NADPH) small chain: gltD (RHECIAT_CH0003819).
  L-Glutamate <=> L-Glutamyl 5-phosphate. ATP + L-Glutamate <=> ADP + L-Glutamyl 5-phosphate (R00239, EC 2.7.2.11). Catalysed by glutamate 5-kinase: proB (RHECIAT_CH0004357).
  L-Glutamate <=> N-Acetyl-L-glutamate. Acetyl-CoA + L-Glutamate <=> CoA + N-Acetyl-L-glutamate (R00259, EC 2.3.1.1). Catalysed by glutamate N-acetyltransferase / amino-acid N-acetyltransferase: argJ (RHECIAT_CH0004037).
  N-Acetyl-L-glutamate <=> N-Acetyl-L-glutamate 5-phosphate. ATP + N-Acetyl-L-glutamate <=> ADP + N-Acetyl-L-glutamate 5-phosphate (R02649, EC 2.7.2.8). Catalysed by acetylglutamate kinase: argB (RHECIAT_CH0000469).
  Uroporphyrinogen I <=> Coproporphyrinogen I. Uroporphyrinogen I <=> Coproporphyrinogen I + 4 CO2 (R04972, EC 4.1.1.37). Catalysed by uroporphyrinogen decarboxylase: hemE.
  13(1)-Oxo-magnesium-protoporphyrin IX 13-monomethyl ester <=> Divinylprotochlorophyllide. 13(1)-Oxo-magnesium-protoporphyrin IX 13-monomethyl ester + S-Adenosyl-L-methionine <=> Divinylprotochlorophyllide + 5'-Deoxyadenosine + L-Methionine (R06270, EC 1.21.98.3). Catalysed by anaerobic magnesium-protoporphyrin IX monomethyl ester cyclase: bchE (RHECIAT_CH0000465).
  13(1)-Hydroxy-magnesium-protoporphyrin IX 13-monomethyl ester <=> 13(1)-Oxo-magnesium-protoporphyrin IX 13-monomethyl ester. 13(1)-Hydroxy-magnesium-protoporphyrin IX 13-monomethyl ester + S-Adenosyl-L-methionine <=> 13(1)-Oxo-magnesium-protoporphyrin IX 13-monomethyl ester + 5'-Deoxyadenosine + L-Methionine (R06269, EC 1.21.98.3). Catalysed by anaerobic magnesium-protoporphyrin IX monomethyl ester cyclase: bchE.
  Magnesium protoporphyrin monomethyl ester <=> 13(1)-Hydroxy-magnesium-protoporphyrin IX 13-monomethyl ester. Magnesium protoporphyrin monomethyl ester + S-Adenosyl-L-methionine + H2O <=> 13(1)-Hydroxy-magnesium-protoporphyrin IX 13-monomethyl ester + 5'-Deoxyadenosine + L-Methionine (R06268, EC 1.21.98.3). Catalysed by anaerobic magnesium-protoporphyrin IX monomethyl ester cyclase: bchE.
  Heme <=> Heme O. Heme + H2O + trans,trans-Farnesyl diphosphate <=> Heme O + Diphosphate (R07411, EC 2.5.1.141). Catalysed by heme o synthase: ctaB (RHECIAT_CH0001049).
  Heme O <=> Heme A. Heme O + H2O + 2 Acceptor <=> Heme A + 2 Reduced acceptor (R07412, EC 1.17.99.9). Catalysed by heme a synthase: RHECIAT_CH0001634.
  Heme <=> Biliverdin-IX-delta. Heme + 3 Reduced acceptor + 3 Oxygen <=> Biliverdin-IX-delta + CO + Fe2+ + 3 Acceptor + 3 H2O (R11816, EC 1.14.99.58). Catalysed by heme oxygenase (biliverdin-IX-beta and delta-forming): RHECIAT_CH0003246.
  3-Phospho-D-glycerate <=> 3-Phospho-D-glyceroyl phosphate. ATP + 3-Phospho-D-glycerate <=> ADP + 3-Phospho-D-glyceroyl phosphate (R01512, EC 2.7.2.3). Catalysed by phosphoglycerate kinase: pgk (RHECIAT_CH0003742).
  3-Phospho-D-glycerate <=> 3-Phosphonooxypyruvate. 3-Phospho-D-glycerate + NAD+ <=> 3-Phosphonooxypyruvate + NADH + H+ (R01513, EC 1.1.1.95). Catalysed by D-3-phosphoglycerate dehydrogenase / 2-oxoglutarate reductase: RHECIAT_CH0002310, serA (RHECIAT_CH0003693).
  L-Serine <=> Pyruvate. L-Serine <=> Pyruvate + Ammonia (R00220, EC 4.3.1.17, 4.3.1.19). Catalysed by L-serine dehydratase: sda (RHECIAT_CH0002303); threonine dehydratase: ilvA (RHECIAT_CH0001846), RHECIAT_CH0003787, RHECIAT_PC0000376, RHECIAT_PC0000819; L-serine/L-threonine ammonia-lyase: RHECIAT_CH0004382.
  L-Serine <=> O-Phospho-L-serine. O-Phospho-L-serine + H2O <=> L-Serine + Orthophosphate (R00582, EC 3.1.3.3). Catalysed by phosphoserine phosphatase: serB (RHECIAT_CH0002937).
  O-Phospho-L-serine <=> 3-Phosphonooxypyruvate. O-Phospho-L-serine + 2-Oxoglutarate <=> 3-Phosphonooxypyruvate + L-Glutamate (R04173, EC 2.6.1.52). Catalysed by phosphoserine aminotransferase: serC (RHECIAT_CH0003694).
  L-Cystathionine <=> L-Homocysteine. L-Cystathionine + H2O <=> L-Homocysteine + Ammonia + Pyruvate (R01286, EC 4.4.1.13). Catalysed by cysteine-S-conjugate beta-lyase: metC (RHECIAT_CH0001992).
  L-Homocysteine <=> L-Methionine. 5-Methyltetrahydrofolate + L-Homocysteine <=> Tetrahydrofolate + L-Methionine (R00946, EC 2.1.1.13). Catalysed by 5-methyltetrahydrofolate--homocysteine methyltransferase: metH (RHECIAT_CH0003056).
  2-(2'-Methylthio)ethylmalic acid <=> 3-(2'-Methylthio)ethylmalic acid (R08620, EC 4.2.1.170). Catalysed by 3-isopropylmalate/(R)-2-methylmalate dehydratase large subunit: leuC.
  2-Oxo-5-methylthiopentanoic acid <=> Homomethionine. 2-Oxo-5-methylthiopentanoic acid + L-Amino acid <=> Homomethionine + 2-Oxo acid (R08622, EC 2.6.1.-). Catalysed by branched-chain amino acid aminotransferase: ilvE1, ilvE2.
  D-Glycerate <=> 2-Phospho-D-glycerate. D-Glycerate + ATP <=> 2-Phospho-D-glycerate + ADP (R08572, EC 2.7.1.165). Catalysed by glycerate 2-kinase: ttuD (RHECIAT_CH0001882).
  2-Phospho-D-glycerate <=> Phosphoenolpyruvate. 2-Phospho-D-glycerate <=> Phosphoenolpyruvate + H2O (R00658, EC 4.2.1.11). Catalysed by enolase 1/2/3: eno (RHECIAT_CH0002028), RHECIAT_CH0002316.
  2-Phospho-D-glycerate <=> 3-Phospho-D-glycerate (R01518, EC 5.4.2.11). Catalysed by 2,3-bisphosphoglycerate-dependent phosphoglycerate mutase: gpmA (RHECIAT_CH0000213), RHECIAT_CH0002450, pgmY (RHECIAT_PB0000142).
  Ammonia <=> Carbamoyl phosphate. ATP + Ammonia + HCO3- <=> ADP + Carbamoyl phosphate + H2O (R00150, EC 2.7.2.2). Catalysed by carbamate kinase: arcC (RHECIAT_CH0000126).
  Ammonia <=> L-Glutamine. L-Glutamine + H2O <=> L-Glutamate + Ammonia (R00256, EC 3.5.1.2, 6.3.5.5). Catalysed by glutaminase: glsA (RHECIAT_CH0002407); carbamoyl-phosphate synthase large subunit: carB; carbamoyl-phosphate synthase small subunit: carA; phosphoribosylformylglycinamidine synthase subunit PurQ / glutaminase: purQ (RHECIAT_CH0002391).
  L-Proline <=> (S)-1-Pyrroline-5-carboxylate. L-Proline + NAD+ <=> (S)-1-Pyrroline-5-carboxylate + NADH + H+ (R01248, EC 1.5.1.2). Catalysed by pyrroline-5-carboxylate reductase: proC (RHECIAT_CH0003173), RHECIAT_PC0000654.
  L-Proline <=> (S)-1-Pyrroline-5-carboxylate. L-Proline + NADP+ <=> (S)-1-Pyrroline-5-carboxylate + NADPH + H+ (R01251, EC 1.5.1.2). Catalysed by pyrroline-5-carboxylate reductase: proC, RHECIAT_PC0000654.
  L-Proline <=> (S)-1-Pyrroline-5-carboxylate. L-Proline + Quinone <=> (S)-1-Pyrroline-5-carboxylate + Hydroquinone (R01253, EC 1.5.5.2). Catalysed by RHH-type transcriptional regulator, proline utilization regulon repressor / proline dehydrogenase / delta 1-pyrroline-5-carboxylate dehydrogenase: putA (RHECIAT_PC0000563).
  ATP + Glycerol <=> ADP + sn-Glycerol 3-phosphate (R00847, EC 2.7.1.30). Catalysed by glycerol kinase: glpKch1 (RHECIAT_CH0002491), glpKch2 (RHECIAT_CH0003281), glpKc (RHECIAT_PC0000325).
  ATP + Glycerone <=> ADP + Glycerone phosphate (R01011, EC 2.7.1.29). Catalysed by glycerone kinase: dhaK (RHECIAT_CH0002635).
  Links D-Glyceraldehyde and D-Glycerate. D-Glyceraldehyde + NAD+ + H2O <=> D-Glycerate + NADH + H+ (R01752, EC 1.2.1.3). Catalysed by aldehyde dehydrogenase (NAD+): RHECIAT_PC0000542.
  CDP-diacylglycerol <=> Phosphatidylserine. CDP-diacylglycerol + L-Serine <=> CMP + Phosphatidylserine (R01800, EC 2.7.8.8). Catalysed by CDP-diacylglycerol---serine O-phosphatidyltransferase: pssAch1 (RHECIAT_CH0001479).
  Phosphatidylserine <=> Phosphatidylethanolamine. Phosphatidylserine <=> Phosphatidylethanolamine + CO2 (R02055, EC 4.1.1.65). Catalysed by phosphatidylserine decarboxylase: psd (RHECIAT_CH0001480).
  Phosphatidylethanolamine <=> Phosphatidate. Phosphatidylethanolamine + H2O <=> Ethanolamine + Phosphatidate (R02051, EC 3.1.4.4). Catalysed by phospholipase D1/2: RHECIAT_PC0000436.
  Phosphatidate <=> CDP-diacylglycerol. CTP + Phosphatidate <=> Diphosphate + CDP-diacylglycerol (R01799, EC 2.7.7.41). Catalysed by phosphatidate cytidylyltransferase: cdsAch (RHECIAT_CH0002015), cdsAc (RHECIAT_PC0000218).
  CDP-diacylglycerol <=> Phosphatidylcholine. CDP-diacylglycerol + Choline <=> CMP + Phosphatidylcholine (R05794, EC 2.7.8.24). Catalysed by phosphatidylcholine synthase: pcs (RHECIAT_CH0002129).
  Phosphatidylcholine <=> Phosphatidate. Phosphatidylcholine + H2O <=> Phosphatidate + Choline (R01310, EC 3.1.4.4). Catalysed by phospholipase D1/2: RHECIAT_PC0000436.
  Phosphatidate <=> 1-Acyl-sn-glycerol 3-phosphate. Phosphatidate + CoA <=> 1-Acyl-sn-glycerol 3-phosphate + Acyl-CoA (R02241, EC 2.3.1.51). Catalysed by 1-acyl-sn-glycerol-3-phosphate acyltransferase: plsC (RHECIAT_CH0004076).
  1,2-Diacyl-sn-glycerol <=> Phosphatidate. ATP + 1,2-Diacyl-sn-glycerol <=> ADP + Phosphatidate (R02240, EC 2.7.1.107). Catalysed by diacylglycerol kinase (ATP): dgkA (RHECIAT_CH0002543).
  Phosphatidylethanolamine <=> Phosphatidyl-N-methylethanolamine. S-Adenosyl-L-methionine + Phosphatidylethanolamine <=> S-Adenosyl-L-homocysteine + Phosphatidyl-N-methylethanolamine (R02056, EC 2.1.1.17). Catalysed by phosphatidylethanolamine/phosphatidyl-N-methylethanolamine N-methyltransferase: pmtA1 (RHECIAT_CH0000354), pmtA2 (RHECIAT_CH0000514), RHECIAT_CH0001293.
  Phosphatidyl-N-methylethanolamine <=> Phosphatidyl-N-dimethylethanolamine. S-Adenosyl-L-methionine + Phosphatidyl-N-methylethanolamine <=> S-Adenosyl-L-homocysteine + Phosphatidyl-N-dimethylethanolamine (R03424, EC 2.1.1.71). Catalysed by phosphatidylethanolamine/phosphatidyl-N-methylethanolamine N-methyltransferase: pmtA1, pmtA2, RHECIAT_CH0001293.
  Phosphatidyl-N-dimethylethanolamine <=> Phosphatidylcholine. S-Adenosyl-L-methionine + Phosphatidyl-N-dimethylethanolamine <=> S-Adenosyl-L-homocysteine + Phosphatidylcholine (R01320, EC 2.1.1.71). Catalysed by phosphatidylethanolamine/phosphatidyl-N-methylethanolamine N-methyltransferase: pmtA1, pmtA2, RHECIAT_CH0001293.
  ADP <=> ATP. ATP + NDP <=> ADP + Nucleoside triphosphate (R00331, EC 2.7.4.6). Catalysed by nucleoside-diphosphate kinase: ndk (RHECIAT_CH0001540).
  L-Ornithine <=> L-Glutamate 5-semialdehyde. L-Ornithine + 2-Oxoglutarate <=> L-Glutamate 5-semialdehyde + L-Glutamate (R00667, EC 2.6.1.13). Catalysed by ornithine--oxo-acid transaminase: rocD (RHECIAT_CH0004133).
  L-Glutamate 5-semialdehyde <=> L-Glutamyl 5-phosphate. L-Glutamate 5-semialdehyde + Orthophosphate + NADP+ <=> L-Glutamyl 5-phosphate + NADPH + H+ (R03313, EC 1.2.1.41). Catalysed by glutamate-5-semialdehyde dehydrogenase: proA (RHECIAT_CH0004358).
